Purine metabolism in Aequorivita sublithincola DSM 14238
Subsystem of KBase model GCF_000265385.1, a genome-scale metabolic model of Aequorivita sublithincola DSM 14238. It holds 50 reactions and 34 genes.
The model file names no subsystems; reactions are grouped by the subsystem or pathway that their identifiers have in BiGG, VMH, KEGG or MetaCyc, so a group may be only a fragment of its pathway.

reaction | equation | compartment | EC | gene rule | PMID
rxn00242_c0: guanosine-3',5'-bis(diphosphate) 3'-diphosphohydrolase | H2O + Guanosine 3',5'-bis(diphosphate) => PPi + GDP | cytosol | 3.1.7.2 | AEQSU_RS11355 | -
rxn00097_c0: ATP:AMP phosphotransferase | ATP + AMP + H+ <=> 2 ADP | cytosol | 2.7.4.3 | AEQSU_RS03420 | -
rxn02938_c0: 1-(5-Phospho-D-ribosyl)-5-amino-4-imidazolecarboxylate carboxy-lyase | H+ + 5'-Phosphoribosyl-4-carboxy-5-aminoimidazole => CO2 + AIR | cytosol | 4.1.1.21 | (AEQSU_RS08650 and AEQSU_RS08640) or AEQSU_RS08650 or AEQSU_RS08640 | -
rxn02937_c0: 2-(Formamido)-N1-(5-phosphoribosyl)acetamidine cyclo-ligase (ADP-forming) | ATP + 5'-Phosphoribosylformylglycinamidine <=> ADP + Phosphate + H+ + AIR | cytosol | 6.3.3.1 | AEQSU_RS01970 | -
rxn04457_c0: rxn04457 | 5-Hydroxy-2-oxo-4-ureido-2,5-dihydro-1H-imidazole-5-carboxylate => CO2 + (R)-Allantoin | cytosol | - | - | -
rxn00790_c0: 5-phosphoribosylamine:diphosphate phospho-alpha-D-ribosyltransferase (glutamate-amidating) | H2O + L-Glutamine + PRPP => PPi + L-Glutamate + H+ + 5-Phosphoribosylamine | cytosol | 2.4.2.14 | AEQSU_RS05310 | -
rxn02895_c0: 5-Phospho-D-ribosylamine:glycine ligase (ADP-forming) | ATP + Glycine + 5-Phosphoribosylamine => ADP + Phosphate + H+ + GAR | cytosol | 6.3.4.13 | AEQSU_RS05890 | -
rxn03004_c0: 10-Formyltetrahydrofolate:5'-phosphoribosylglycinamide formyltransferase | 10-Formyltetrahydrofolate + GAR <=> H+ + Tetrahydrofolate + N-Formyl-GAR | cytosol | 2.1.2.2 | AEQSU_RS05325 | -
rxn03137_c0: 10-Formyltetrahydrofolate:5'-phosphoribosyl-5-amino-4-imidazolecarboxamide formyltransferase | 10-Formyltetrahydrofolate + AICAR <=> Tetrahydrofolate + FAICAR | cytosol | 2.1.2.3 | AEQSU_RS02720 | -
rxn00832_c0: IMP 1,2-hydrolase (decyclizing) | H2O + IMP <=> FAICAR | cytosol | 2.1.2.3, 3.5.4.10 | AEQSU_RS02720 | -
rxn03084_c0: 5'-Phosphoribosylformylglycinamide:L-glutamine amido-ligase (ADP-forming) | H2O + ATP + L-Glutamine + N-Formyl-GAR => ADP + Phosphate + L-Glutamate + H+ + 5'-Phosphoribosylformylglycinamidine | cytosol | 6.3.5.3 | AEQSU_RS14950 | -
rxn00237_c0: ATP:GDP phosphotransferase | ATP + GDP <=> ADP + GTP | cytosol | 2.7.4.6 | AEQSU_RS12340 | -
rxn00132_c0: Adenosine 5'-monophosphate phosphohydrolase | H2O + AMP => Phosphate + Adenosine | cytosol | 3.1.3.5 | AEQSU_RS01510 | -
rxn01138_c0: Adenosine:phosphate alpha-D-ribosyltransferase | Phosphate + Adenosine <=> Adenine + Ribose 1-phosphate | cytosol | 2.4.2.1 | AEQSU_RS00765 and AEQSU_RS03295 and AEQSU_RS13455 | -
rxn00139_c0: AMP:diphosphate phospho-D-ribosyltransferase | PRPP + Adenine => PPi + AMP + H+ | cytosol | 2.4.2.7, 2.4.2.8 | AEQSU_RS02025 | -
rxn01859_c0: Deoxyadenosine:orthophosphate ribosyltransferase | Phosphate + Deoxyadenosine <=> Adenine + deoxyribose-1-phosphate | cytosol | 2.4.2.1 | AEQSU_RS00765 and AEQSU_RS03295 and AEQSU_RS13455 | -
rxn01446_c0: Deoxyguanosine:orthophosphate ribosyltransferase | Phosphate + Deoxyguanosine <=> Guanine + deoxyribose-1-phosphate | cytosol | 2.4.2.1, 2.4.2.4 | AEQSU_RS00765 and AEQSU_RS03295 and AEQSU_RS13455 | -
rxn01548_c0: guanosine:phosphate alpha-D-ribosyltransferase | Phosphate + Guanosine <=> Guanine + Ribose 1-phosphate | cytosol | 2.4.2.1, 2.4.2.15 | AEQSU_RS00765 and AEQSU_RS03295 and AEQSU_RS13455 | -
rxn01225_c0: Guanine aminohydrolase | H2O + H+ + Guanine => NH3 + XAN | cytosol | 3.5.4.3 | AEQSU_RS12180 | -
rxn01649_c0: Xanthosine:orthophosphate ribosyltransferase | Phosphate + Xanthosine <=> XAN + Ribose 1-phosphate | cytosol | 2.4.2.-, 2.4.2.1 | AEQSU_RS00765 and AEQSU_RS03295 and AEQSU_RS13455 | -
rxn01358_c0: inosine:phosphate alpha-D-ribosyltransferase | Phosphate + Inosine <=> HYXN + Ribose 1-phosphate | cytosol | 2.4.2.1, 2.4.2.15 | AEQSU_RS00765 and AEQSU_RS03295 and AEQSU_RS13455 | -
rxn01985_c0: Deoxyinosine:orthophosphate ribosyltransferase | Phosphate + Deoxyinosine <=> HYXN + deoxyribose-1-phosphate | cytosol | 2.4.2.1, 2.4.2.4 | AEQSU_RS00765 and AEQSU_RS03295 and AEQSU_RS13455 | -
rxn00838_c0: IMP:L-aspartate ligase (GDP-forming) | GTP + L-Aspartate + IMP => Phosphate + GDP + 2 H+ + Adenylosuccinate | cytosol | 6.3.4.4 | AEQSU_RS11345 | -
rxn00800_c0: N6-(1,2-dicarboxyethyl)AMP AMP-lyase (fumarate-forming) | Adenylosuccinate <=> AMP + Fumarate | cytosol | 4.3.2.2 | AEQSU_RS12120 | -
rxn03136_c0: 1-(5'-Phosphoribosyl)-5-amino-4-(N-succinocarboxamide)-imidazole AMP-lyase | SAICAR <=> H+ + Fumarate + AICAR | cytosol | 4.3.2.2 | AEQSU_RS12120 | -
rxn00831_c0: Inosine 5'-monophosphate phosphohydrolase | H2O + IMP => Phosphate + Inosine | cytosol | 3.1.3.5, 3.1.3.99 | AEQSU_RS01510 | -
rxn03147_c0: 1-(5-Phosphoribosyl)-5-amino-4-carboxyimidazole:L-aspartate ligase (ADP-forming) | ATP + L-Aspartate + 5'-Phosphoribosyl-4-carboxy-5-aminoimidazole => ADP + Phosphate + H+ + SAICAR | cytosol | 6.3.2.6 | AEQSU_RS14175 | -
rxn00515_c0: ATP:IDP phosphotransferase | ATP + IDP <=> ADP + ITP | cytosol | 2.7.4.6 | AEQSU_RS12340 | -
rxn05231_c0: 2'-Deoxyadenosine 5'-diphosphate:oxidized-thioredoxin 2'-oxidoreductase | ADP + trdrd => H2O + dADP + trdox | cytosol | 1.17.4.1 | AEQSU_RS06285 or AEQSU_RS06280 | -
rxn01127_c0: ATP:dAMP phosphotransferase | ATP + H+ + dAMP <=> ADP + dADP | cytosol | 2.7.4.11, 2.7.4.3 | AEQSU_RS03420 | -
rxn00839_c0: ATP:dADP phosphotransferase | ATP + dADP <=> ADP + dATP | cytosol | 2.7.4.6 | AEQSU_RS12340 | -
rxn00379_c0: ATP:sulfate adenylyltransferase | ATP + Sulfate <=> PPi + APS | cytosol | 2.7.7.4 | AEQSU_RS14515 or AEQSU_RS14505 | -
rxn00361_c0: ATP:adenylylsulfate 3'-phosphotransferase | ATP + APS <=> ADP + 3-phosphoadenylylsulfate + H+ | cytosol | 2.7.1.25 | AEQSU_RS14525 | -
rxn00303_c0: ATP:GTP 3'-diphosphotransferase | ATP + GTP <=> AMP + 2 H+ + Guanosine 5'-triphosphate,3'-diphosphate | cytosol | 2.7.6.5 | AEQSU_RS11355 | -
rxn00065_c0: ATP diphosphate-lyase (cyclizing; 3',5'-cyclic-AMP-forming) | ATP => PPi + H+ + cAMP | cytosol | 4.6.1.1 | AEQSU_RS11540 or AEQSU_RS11540 | -
rxn02521_c0: 2',3'-Cyclic AMP 3'-nucleotidohydrolase | H2O + 2',3'-Cyclic AMP => H+ + 3'-AMP | cytosol | 3.1.4.16 | AEQSU_RS12910 | -
rxn03483_c0: 2',3'-Cyclic GMP 3'-nucleotidohydrolase | H2O + 2',3'-Cyclic GMP => H+ + Gp | cytosol | 3.1.4.16 | AEQSU_RS12910 | -
rxn00834_c0: IMP:NAD+ oxidoreductase | H2O + NAD + IMP <=> NADH + H+ + XMP | cytosol | 1.1.1.205 | AEQSU_RS01500 | -
rxn00917_c0: Xanthosine-5'-phosphate:L-glutamine amido-ligase (AMP-forming) | H2O + ATP + L-Glutamine + XMP => PPi + AMP + L-Glutamate + 3 H+ + GMP | cytosol | 6.3.5.2 | AEQSU_RS00195 | -
rxn00913_c0: Guanosine 5'-monophosphate phosphohydrolase | H2O + GMP => Phosphate + Guanosine | cytosol | 3.1.3.5 | AEQSU_RS01510 | -
rxn00239_c0: ATP:GMP phosphotransferase | ATP + H+ + GMP <=> ADP + GDP | cytosol | 2.7.4.8 | AEQSU_RS07725 | -
rxn01961_c0: Xanthosine 5'-phosphate phosphohydrolase | H2O + XMP => Phosphate + Xanthosine | cytosol | 3.1.3.5 | AEQSU_RS01510 | -
rxn05233_c0: 2'-Deoxyguanosine 5'-diphosphate:oxidized-thioredoxin 2'-oxidoreductase | GDP + trdrd => H2O + dGDP + trdox | cytosol | 1.17.4.1 | AEQSU_RS06285 or AEQSU_RS06280 | -
rxn01509_c0: ATP:(d)GMP phosphotransferase | ATP + H+ + dGMP <=> ADP + dGDP | cytosol | 2.7.4.12, 2.7.4.8 | AEQSU_RS07725 | -
rxn01353_c0: ATP:dGDP phosphotransferase | ATP + dGDP <=> ADP + dGTP | cytosol | 2.7.4.6 | AEQSU_RS12340 | -
rxn01352_c0: dGTP triphosphohydrolase | H2O + dGTP <=> Deoxyguanosine + Triphosphate | cytosol | 3.1.5.1 | AEQSU_RS13090 and AEQSU_RS05115 | -
rxn01444_c0: ATP:deoxyguanosine 5'-phosphotransferase | ATP + Deoxyguanosine <=> ADP + H+ + dGMP | cytosol | 2.7.1.113 | AEQSU_RS08750 and AEQSU_RS04050 | -
rxn01445_c0: 2'-Deoxyguanosine 5'-monophosphate phosphohydrolase | H2O + dGMP => Phosphate + Deoxyguanosine | cytosol | 3.1.3.5 | AEQSU_RS01510 | -
rxn01508_c0: ATP:deoxyadenosine 5'-phosphotransferase | ATP + Deoxyadenosine <=> ADP + H+ + dAMP | cytosol | 2.7.1.76 | AEQSU_RS08750 and AEQSU_RS04050 | -
rxn01507_c0: 2'-Deoxyadenosine 5'-monophosphate phosphohydrolase | H2O + dAMP => Phosphate + Deoxyadenosine | cytosol | 3.1.3.5 | AEQSU_RS01510 | -